One subsystem of Paracoccus_MinimalMedia_sMMO (Riemer1818/cattlelyst_models_2021), a genome-scale metabolic model of Paracoccus denitrificans: 8 reactions and 4 genes.
The model file names no subsystems; reactions are grouped by the subsystem or pathway that their identifiers have in BiGG, VMH, KEGG or MetaCyc, so a group may be only a fragment of its pathway.

- O2 + NH3 + Ubiquinol-8 → Hydroxylamine + H2O + H+ + Ubiquinone-8 in the cytosol_0. ammonia,ubiquinol:oxygen oxidoreductase (EC 1.14.99.39), no gene assigned.
- 4 Cytochrome-C-ox + H2O + Hydroxylamine ⇌ 4 Cytochrome-C-red + Nitrite in the cytosol_0. hydroxylamine:ferricytochrome-c oxidoreductase (EC 1.7.2.6), no gene assigned.
- 3 NADH + 5 H+ + Nitrite → 2 H2O + 3 NAD + NH3 in the cytosol_0. ammonium-hydroxide:NADP+ oxidoreductase (EC 1.6.6.-, 1.7.1.15, 1.7.1.4), encoded by fig|266.10.peg.3607 and unknown gene and fig|266.10.peg.3608.
- 3 NADPH + 5 H+ + Nitrite → 2 H2O + 3 NADP + NH3 in the cytosol_0. Nitrite reductase NADPH (EC 1.7.1.4), encoded by fig|266.10.peg.3608 or fig|266.10.peg.3607.
- H+ + Nitrite + Cytochrome c2+ → H2O + Cytochrome c3+ + NO in the cytosol_0. nitric-oxide:ferricytochrome-c oxidoreductase (EC 1.7.2.1), no gene assigned.
- 2 NO + Cytochrome c2+ ⇌ H2O + Cytochrome c3+ in the cytosol_0. nitrous-oxide:ferricytochrome-c oxidoreductase (EC 1.7.2.5), no gene assigned.
- NADH + H+ + 2 NO → H2O + NAD + Nitrous oxide in the cytosol_0. nitrous oxide NAD plus oxidoreductase (EC 1.7.1.14), encoded by fig|266.10.peg.2400 or fig|266.10.peg.2401. Closed in the default model.
- H+ + 2 Cytochrome c2+ + Nitrous oxide → H2O + 2 Cytochrome c3+ + N2 in the cytosol_0. nitrogen:ferricytochrome-c oxidoreductase (N2O-forming), no gene assigned.

Genes: fig|266.10.peg.2400, fig|266.10.peg.2401, fig|266.10.peg.3607, fig|266.10.peg.3608

Subsystem: Nitrogen metabolism